PYRUVATE METABOLISM in an organism or community that the file does not name
Subsystem of R_reduced_model_CF_WT_P4_Bio143 (LewisLabUCSD/iCHO3K), a genome-scale metabolic model of an organism or community that the file does not name. It holds 34 reactions and 42 genes.

1. dUMP mitochondrial transport
   dump c9h11n2o8p [mitochondrion] → dump c9h11n2o8p [cytosol]

2. acetyl-CoA hydrolase
   h2o + acetyl-coa → H+ + acetate + CoA  (cytosol)
   Genes: Acot12

3. acetone monooxygenase
   H+ + o2 + NADPH + Acetone → h2o + NADP+ + acetol cytosol  (cytosol)
   Genes: LOC100765891

4. acetol monooxygenase
   H+ + o2 + NADPH + acetol cytosol → 2 h2o + NADP+ + methylglyoxal  (cytosol)
   Genes: LOC100765891

5. aldose reductase (methylglyoxal), EC 1.1.1, 1.1.1.-
   H+ + NADPH + methylglyoxal → NADP+ + acetol cytosol  (cytosol)
   Genes: LOC100751755 or Akr1b1 or Akr1a1

6. aldose reductase (acetol)
   H+ + NADPH + acetol cytosol → NADP+ + (s)-propane-1,2-diol  (cytosol)
   Genes: LOC100751755 or Akr1b1 or Akr1a1

7. alcohol dehydrogenase (L-1,2-propanediol)
   NAD+ + (s)-propane-1,2-diol → H+ + NADH + (s)-lactaldehyde  (cytosol)
   Genes: LOC100767633 or LOC100756617 or LOC100760081 or LOC100767061 or Adh7 or Adh5 or Adhfe1 or LOC100773005

8. alcohol dehydrogenase (L-lactaldehyde), EC 1.1.1.21, 1.1.1.6, 1.1.1.78
   NAD+ + (s)-lactaldehyde → H+ + NADH + methylglyoxal  (cytosol)
   Genes: LOC100767633 or LOC100756617 or LOC100760081 or LOC100767061 or Adh7 or Adh5 or Adhfe1 or LOC100773005

9. Glyoxylate Reductase (NADP+)
   H+ + NADPH + methylglyoxal → NADP+ + (r)-lactaldehyde  (cytosol)
   Genes: Grhpr

10. alcohol dehydrogenase (D-lactaldehyde)
   NAD+ + (r)-lactaldehyde → H+ + NADH + methylglyoxal  (cytosol)
   Genes: LOC100767633 or LOC100756617 or LOC100760081 or LOC100767061 or Adh7 or Adh5 or Adhfe1 or LOC100773005

11. D-lactaldehyde dehydrogenase
   NADP+ + (r)-lactaldehyde ⇌ H+ + NADPH + methylglyoxal  (cytosol)
   Genes: Grhpr

12. D-Lactaldehyde:NAD+ 1-oxidoreductase, EC 1.1.1.78, 1.1.1.79
   H+ + NADH + methylglyoxal → NAD+ + (r)-lactaldehyde  (cytosol)
   Genes: Akr1b1

13. D-Lactaldehyde:NAD+ oxidoreductase (glutathione-formylating)
   NAD+ + reduced glutathione + (r)-lactaldehyde ⇌ H+ + NADH + (r)-s-lactoylglutathionate(1-)  (cytosol)
   Genes: Adh5

14. hydroxyacylglutathione hydrolase, EC 3.1.2.6
   h2o + (r)-s-lactoylglutathionate(1-) → H+ + reduced glutathione + (r)-lactate  (cytosol)
   Genes: Hagh

15. lactoylglutathione lyase, EC 4.4.1.5
   reduced glutathione + methylglyoxal → (r)-s-lactoylglutathionate(1-)  (cytosol)
   Genes: Glo1

16. (R)-Lactate:Ferricytochrome-C 2-Oxidoreductase
   2 ferricytochrome c [mitochondrion] + (r)-lactate [cytosol] → 2 H+ [cytosol] + pyruvate [cytosol] + 2 ferrocytochrome c [mitochondrion]
   Genes: Ldhd or LOC100755925

17. D-lactate dehydrogenase, EC 1.1.1.28
   NAD+ + (r)-lactate ⇌ H+ + NADH + pyruvate  (cytosol)
   Genes: Ldhd

18. lactaldehyde dehydrogenase, EC 1.2.1.23, 1.2.1.3
   h2o + NAD+ + (r)-lactaldehyde → 2 H+ + NADH + (r)-lactate  (cytosol)
   Genes: LOC100756470 or Aldh1a3 or LOC100755596 or LOC100757658 or LOC100757371 or Aldh7a1 or Aldh9a1 or Aldh3b2 or Aldh1a2

19. Propane-1,2-diol:NAD+ 1-oxidoreductase
   H+ + NADH + (r)-lactaldehyde → NAD+ + (r)-propane-1,2-diol  (cytosol)
   Genes: Akr1b1

20. alcohol dehydrogenase (D-1,2-propanediol), EC 1.1.1.77
   NAD+ + (r)-propane-1,2-diol → H+ + NADH + (r)-lactaldehyde  (cytosol)
   Genes: LOC100767633 or LOC100756617 or LOC100760081 or LOC100767061 or Adh7 or Adh5 or Adhfe1 or LOC100773005

21. Propane-1,2-diol:NADP+ 1-oxidoreductase, EC 1.1.1
   H+ + NADPH + (r)-lactaldehyde → NADP+ + (r)-propane-1,2-diol  (cytosol)
   Genes: Akr1a1 or LOC100757262 or Akr1b8 or Akr1b1

22. Propane-1, 2-Diol:NAD+ 1-Oxidoreductase
   H+ + NADPH + (s)-lactaldehyde → NADP+ + (r)-propane-1,2-diol  (cytosol)
   Genes: Akr1b1 or Akr1b8

23. lactaldehyde dehydrogenase, EC 1.2.1.22
   h2o + NAD+ + (s)-lactaldehyde → 2 H+ + NADH + (s)-lactate  (cytosol)
   Genes: LOC100756470 or Aldh1a3 or LOC100755596 or LOC100757658 or LOC100757371 or Aldh7a1 or Aldh9a1 or Aldh3b2 or Aldh1a2

24. L-Lactate Dehydrogenase, Cytosolic/Mitochondrial
   2 ferricytochrome c [mitochondrion] + (s)-lactate [cytosol] → 2 H+ [cytosol] + pyruvate [cytosol] + 2 ferrocytochrome c [mitochondrion]
   Genes: LOC100755925

25. hydroxyacylglutathione hydrolase, mitochondrial, EC 3.1.2.6
   h2o + (r)-s-lactoylglutathionate(1-) → H+ + reduced glutathione + (r)-lactate  (mitochondrion)
   Genes: Hagh

26. lactaldehyde dehydrogenase, mitochondrial
   h2o + NAD+ + (s)-lactaldehyde → 2 H+ + NADH + (s)-lactate  (mitochondrion)
   Genes: Aldh6a1 or Aldh5a1 or Aldh4a1 or Aldh18a1 or Aldh2 or Aldh1b1

27. L-lactate dehydrogenase, EC 1.1.1.27
   NAD+ + (s)-lactate ⇌ pyruvate + H+ + NADH  (mitochondrion)
   Genes: Ldha and Ldhb and LOC100751672

28. pyruvate carboxylase, EC 6.4.1.1
   pyruvate + atp c10h12n5o13p3 + bicarbonate → H+ + oxaloacetate + adp c10h12n5o10p2 + phosphate  (mitochondrion)
   Genes: Pc

29. malic enzyme (NAD), mitochondrial, EC 1.1.1.38, 1.1.1.39
   NAD+ + (s)-malate(2-) → pyruvate + NADH + co2  (mitochondrion)
   Genes: Me2

30. malic enzyme (NADP), EC 1.1.1.40
   NADP+ + (s)-malate(2-) → co2 + NADPH + pyruvate  (cytosol)
   Genes: Me1

31. malic enzyme (NADP), mitochondrial, EC 1.1.1.40
   NADP+ + (s)-malate(2-) → pyruvate + co2 + NADPH  (mitochondrion)
   Genes: Me3 or Me2

32. methylglyoxal synthase, EC 4.2.3.3
   dihydroxyacetone phosphate → phosphate + methylglyoxal  (cytosol)

33. methyglyoxylate synthase 2 (from g3p)
   glyceraldehyde 3-phosphate → phosphate + methylglyoxal  (cytosol)

34. Acetyl-CoA hydrolase Pyruvate metabolism EC:3.1.2.1
   h2o + acetyl-coa → CoA + H+ + acetate  (mitochondrion)
   Genes: Acot12